Path2Models BMID000000140655: Primary bile acid biosynthesis
Organism: Synechococcus sp. (strain CC9311)
2 reactions and 2 genes.
The model assigns no subsystems; reactions are grouped by the KEGG pathway of their KEGG reaction, so a group may be only a fragment of its pathway. Arrows are two-way because the pipeline did not curate directions.

1. Glycocholate amidohydrolase (MNXR5927_i), EC 3.5.1.24
   glycocholate + H2O <=> glycine + cholate  (intracellular)
   Genes: sync_1125 or MetaCyc_GIVP_1125_MONOMER
   KEGG R05835

2. Taurocholate amidohydrolase (MNXR35763_i), EC 3.5.1.24
   H2O + Taurocholate <=> taurine + cholate  (intracellular)
   Genes: sync_1125
   KEGG R02797

Genes: sync_1125, MetaCyc_GIVP_1125_MONOMER